# Cardiolipin Biosynthesis CL(i-14:0/i-13:0/i-22:0/a-15:0) (SMP0062258, PW063210)

Organism: Homo sapiens
Category: Disease

## Description
Cardiolipin (CL) is an important component of the inner mitochondrial membrane where it constitutes about 20% of the total lipid composition. It is essential for the optimal function of numerous enzymes that are involved in mitochondrial energy metabolism. (Wikipedia) Cardiolipin biosynthesis occurs mainly in the mitochondria, but there also exists an alternative synthesis route for CDP-diacylglycerol that takes place in the endoplasmic reticulum. This second route may supplement this pathway. All membrane-localized enzymes are coloured dark green in the image. First, dihydroxyacetone phosphate (or glycerone phosphate) from glycolysis is used by the cytosolic enzyme glycerol-3-phosphate dehydrogenase [NAD(+)] to synthesize sn-glycerol 3-phosphate. Second, the mitochondrial outer membrane enzyme glycerol-3-phosphate acyltransferase esterifies an acyl-group to the sn-1 position of sn-glycerol 3-phosphate to form 1-acyl-sn-glycerol 3-phosphate (lysophosphatidic acid or LPA). Third, the enzyme 1-acyl-sn-glycerol-3-phosphate acyltransferase converts LPA into phosphatidic acid (PA or 1,2-diacyl-sn-glycerol 3-phosphate) by esterifying an acyl-group to the sn-2 position of the glycerol backbone. PA is then transferred to the inner mitochondrial membrane to continue cardiolipin synthesis. Fourth, magnesium-dependent phosphatidate cytidylyltransferase catalyzes the conversion of PA into CDP-diacylglycerol. Fifth, CDP-diacylglycerol--glycerol-3-phosphate 3-phosphatidyltransferase synthesizes phosphatidylglycerophosphate (PGP). Sixth, phosphatidylglycerophosphatase and protein-tyrosine phosphatase dephosphorylates PGP to form phosphatidylglycerol (PG). Last, cardiolipin synthase catalyzes the synthesis of cardiolipin by transferring a phosphatidyl group from a second CDP-diacylglycerol to PG. It requires a divalent metal cation cofactor. Newly synthesized cardiolipins undergo remodeling, a process carried out by the enzyme tafazzin. A mutated tafazzin gene disrupts this post-synthetic remodeling and causes Barth syndrome (BTHS), an X-linked human disease (PMID: 16973164). BTHS patients seem to lack acyl specificity and consequently, many potential cardiolipin species can exist (PMID: 16226238).

## Proteins
Phosphatidate cytidylyltransferase 2 (CDS2, O95674); Cardiolipin synthase (CRLS1, Q9UJA2); CDP-diacylglycerol--glycerol-3-phosphate 3-phosphatidyltransferase, mitochondrial (PGS1, Q32NB8); Glycerol-3-phosphate acyltransferase 1, mitochondrial (GPAM, Q9HCL2); Glycerol-3-phosphate dehydrogenase [NAD(+)], cytoplasmic (GPD1, P21695); Phosphatidylglycerophosphatase and protein-tyrosine phosphatase 1 (PTPMT1, Q8WUK0); 1-acyl-sn-glycerol-3-phosphate acyltransferase epsilon (AGPAT5, Q9NUQ2)

## Metabolites
CDP-DG(i-14:0/i-13:0); CDP-DG(i-22:0/a-15:0); CL(i-14:0/i-13:0/i-22:0/a-15:0); Coenzyme A; Cytidine monophosphate; Cytidine triphosphate; Dihydroxyacetone phosphate; Glycerol 3-phosphate; Hydrogen Ion; Isotetradecanoyl-CoA; Isotridecanoyl-CoA; LPA(i-14:0/0:0); NAD; NADH; PA(i-14:0/i-13:0); PG(i-14:0/i-13:0); PGP(i-14:0/i-13:0); Phosphate; Pyrophosphate; Water

## Reactions
1. NADH + Dihydroxyacetone phosphate + Hydrogen Ion => NAD + Glycerol 3-phosphate; catalyst: Glycerol-3-phosphate dehydrogenase [NAD(+)], cytoplasmic (GPD1)
2. Isotetradecanoyl-CoA + Glycerol 3-phosphate => Coenzyme A + LPA(i-14:0/0:0); catalyst: Glycerol-3-phosphate acyltransferase 1, mitochondrial (GPAM)
3. LPA(i-14:0/0:0) + Isotridecanoyl-CoA => PA(i-14:0/i-13:0) + Coenzyme A; catalyst: 1-acyl-sn-glycerol-3-phosphate acyltransferase epsilon (AGPAT5)
4. PA(i-14:0/i-13:0) + Cytidine triphosphate => CDP-DG(i-14:0/i-13:0) + Pyrophosphate; catalyst: Phosphatidate cytidylyltransferase 2 (CDS2); EC 2.7.7.41
5. CDP-DG(i-14:0/i-13:0) + Glycerol 3-phosphate => Cytidine monophosphate + PGP(i-14:0/i-13:0); catalyst: CDP-diacylglycerol--glycerol-3-phosphate 3-phosphatidyltransferase, mitochondrial (PGS1); EC 2.7.8.5
6. Water + PGP(i-14:0/i-13:0) => PG(i-14:0/i-13:0) + Phosphate; catalyst: Phosphatidylglycerophosphatase and protein-tyrosine phosphatase 1 (PTPMT1)
7. PG(i-14:0/i-13:0) + CDP-DG(i-22:0/a-15:0) => Cytidine monophosphate + CL(i-14:0/i-13:0/i-22:0/a-15:0); catalyst: Cardiolipin synthase (CRLS1)

## Linked pathways
Glycolysis via Dihydroxyacetone phosphate

## References
PMID 16678169, PMID 21173190, PMID 22409430, PMID 18238778, PMID 16460752, PMID 24549054, PMID 7772607, PMID 14702039, PMID 17974005